One subsystem of Path2Models BMID000000142131, a genome-scale metabolic model of Spirochaeta thermophila (strain ATCC 700085 / DSM 6578 / Z-1203): 1 reaction and 1 gene.
The model assigns no subsystems; reactions are grouped by the KEGG pathway of their KEGG reaction, so a group may be only a fragment of its pathway. Arrows are two-way because the pipeline did not curate directions.

1. delta2-isopentenyl-diphosphate:tRNA isopentenyltransferase, EC 2.5.1.75, 2.5.1.8
   Dimethylallyl diphosphate + polynucleotide ⇌ diphosphate(3-) + tRNA containing 6-isopentenyladenosine  (intracellular)
   Genes: Spith_1258

Subsystem: Zeatin biosynthesis